Acidaminococcus fermentans DSM 20731 (complicatedZ/CGP): Glycine, serine, alanine, and threonine metabolism
Organism: Acidaminococcus fermentans DSM 20731
14 reactions and 14 genes.
The model file names no subsystems; reactions are grouped by the subsystem or pathway that their identifiers have in BiGG, VMH, KEGG or MetaCyc, so a group may be only a fragment of its pathway.

reaction | equation | compartment | EC | gene rule | PMID
aspartate kinase, irreversible | L-aspartate + ATP -> 4-Phospho-L-aspartate + ADP | cytosol | - | 591001.3.1167.peg | -
choline dehydrogenase | Choline + NAD+ -> betaine aldehyde + H+ + NADH | cytosol | 1.1.1.-, 1.1.1.1 | g.2555.peg.1706 | -
glycine cleavage complex | S-Aminomethyldihydrolipoylprotein + 5,6,7,8-Tetrahydrofolate -> Dihydrolipolprotein + 5,10-Methylenetetrahydrofolate + Ammonium | cytosol | 2.1.2.10 | g.2555.peg.560 | -
homoserine kinase | ATP + L-homoserine -> ADP + H+ + O-phosphonato-L-homoserine(2-) | cytosol | 2.7.1.39 | 591001.3.1205_6.peg | -
Threonine Synthase | H2O + O-phosphonato-L-homoserine(2-) -> phosphate + L-threonine | cytosol | 4.2.3.1 | 591001.3.1516.peg | -
Threonine aldolase | L-threonine -> Acetaldehyde + Glycine | cytosol | - | 591001.3.702.peg | -
glycine C-acetyltransferase irreversible | Acetyl-CoA + Glycine -> L-2-amino-3-oxobutanoic acid + CoA | cytosol | - | 1006003.3.peg.1507 | -
L-Threonine Deaminase | L-threonine -> 2-Oxobutanoate + Ammonium | cytosol | 4.3.1.19 | 591001.3.1427_2.peg | -
Phosphoserine Transaminase | 3-phosphonatooxypyruvate(3-) + L-glutamate -> 2-Oxoglutarate + O-Phospho-L-serine | cytosol | 2.6.1.52 | 591001.3.236_2.peg | -
pro-D[c]:oxygen oxidoreductase (deaminating) | O2 + D-proline -> 1-pyrroline-2-carboxylate + Hydrogen peroxide + H+ | cytosol | 1.4.3.3 | DJ41_RS22270 | -
glycine hydroxymethyltransferase | L-serine + 5,6,7,8-Tetrahydrofolate -> Glycine + H2O + 5,10-Methylenetetrahydrofolate | cytosol | - | Bacillus_subtilis_B_1__.RAST.CDS.517 | -
aminopropanol dehydrogenase | ammonioacetone + H+ + NADH -> 1-Aminopropan-2-ol + NAD+ | cytosol | 1.1.1.75 | - | -
L-Serine hydro-lyase (adding homocysteine) | Hydrogen sulfide + L-serine -> L-cysteine + H2O | cytosol | - | WP_003828510.1 or BBBR_RS02360 | -
L-allo-Threonine Aldolase | L-Allo-threonine -> Acetaldehyde + Glycine | cytosol | - | BQ2674_RS01445 | -